One subsystem of blankName (saracardoso/Metabolic_Models), a genome-scale metabolic model of Homo sapiens: 16 reactions and 9 genes.

1. MAR01535, EC 1.3.1.72
   H+ + lanosterol + NADPH → 24,25-dihydrolanosterol + NADP+  (cytosol)
   Genes: DHCR24
   Rhea 33920, 33919; KEGG R03689

2. MAR01536, EC 1.14.13.70
   24,25-dihydrolanosterol + H+ + NADPH + O2 → 4,4-dimethyl-14alpha-hydroxymethyl-5alpha-cholesta-8-en-3beta-ol + H2O + NADP+  (cytosol)
   Genes: CYP51A1

3. MAR01538, EC 1.14.13.70
   4,4-dimethyl-14alpha-hydroxymethyl-5alpha-cholesta-8-en-3beta-ol + H+ + NADPH + O2 → 4,4-dimethyl-14alpha-formyl-5alpha-cholesta-8-en-3beta-ol + 2 H2O + NADP+  (cytosol)
   Genes: CYP51A1

4. MAR01539, EC 1.14.13.70
   4,4-dimethyl-14alpha-formyl-5alpha-cholesta-8-en-3beta-ol + NADPH + O2 → 4,4-dimethyl-5alpha-cholesta-8,14-dien-3-beta-ol + formate + H2O + NADP+  (cytosol)
   Genes: CYP51A1

5. MAR01540, EC 1.3.1.70
   4,4-dimethyl-5alpha-cholesta-8,14-dien-3-beta-ol + H+ + NADPH → 4,4-dimethyl-5alpha-cholesta-8-en-3-beta-ol + NADP+  (cytosol)
   Genes: LBR or TM7SF2
   Evidence: PMID 11111101
   KEGG R07499

6. MAR01543, EC 1.14.13.72
   4,4-dimethyl-5alpha-cholesta-8-en-3-beta-ol + H+ + NADPH + O2 → 4alpha-hydroxymethyl-4beta-methyl-5alpha-cholesta-8-en-3beta-ol + H2O + NADP+  (cytosol)
   Genes: MSMO1 or FAXDC2

7. MAR01544, EC 1.14.13.72
   4alpha-hydroxymethyl-4beta-methyl-5alpha-cholesta-8-en-3beta-ol + H+ + NADPH + O2 → 4alpha-formyl-4beta-methyl-5alpha-cholesta-8-en-3beta-ol + 2 H2O + NADP+  (cytosol)
   Genes: MSMO1 or FAXDC2

8. MAR01545, EC 1.14.13.72
   4alpha-formyl-4beta-methyl-5alpha-cholesta-8-en-3beta-ol + H+ + NADPH + O2 → 4alpha-carboxy-4beta-methyl-5alpha-cholesta-8-en-3beta-ol + H2O + NADP+  (cytosol)
   Genes: MSMO1 or FAXDC2

9. MAR01546, EC 1.1.1.170
   4alpha-carboxy-4beta-methyl-5alpha-cholesta-8-en-3beta-ol + NADP+ → 4alpha-methyl-5alpha-cholesta-8-en-3-one + CO2 + H+ + NADPH  (cytosol)
   Genes: NSDHL

10. MAR01547, EC 1.1.1.270
   4alpha-methyl-5alpha-cholesta-8-en-3-one + H+ + NADPH → 4alpha-methyl-cholesta-8-enol + NADP+  (cytosol)
   Genes: HSD17B7

11. MAR01548, EC 1.14.13.72
   4alpha-methyl-cholesta-8-enol + H+ + NADPH + O2 → 4alpha-hydroxymethyl-5alpha-cholesta-8-en-3beta-ol + H2O + NADP+  (cytosol)
   Genes: MSMO1 or FAXDC2

12. MAR01549, EC 1.14.13.72
   4alpha-hydroxymethyl-5alpha-cholesta-8-en-3beta-ol + H+ + NADPH + O2 → 4alpha-formyl-5alpha-cholesta-8-en-3beta-ol + 2 H2O + NADP+  (cytosol)
   Genes: MSMO1 or FAXDC2

13. MAR01550, EC 1.14.13.72
   4alpha-formyl-5alpha-cholesta-8-en-3beta-ol + H+ + NADPH + O2 → 4alpha-carboxy-5alpha-cholesta-8-en-3beta-ol + H2O + NADP+  (cytosol)
   Genes: MSMO1 or FAXDC2

14. MAR01551, EC 1.1.1.170
   4alpha-carboxy-5alpha-cholesta-8-en-3beta-ol + NADP+ → 5alpha-cholesta-8-en-3-one + CO2 + H+ + NADPH  (cytosol)
   Genes: NSDHL

15. MAR01552, EC 1.1.1.270
   5alpha-cholesta-8-en-3-one + H+ + NADPH → cholestenol + NADP+  (cytosol)
   Genes: HSD17B7

16. MAR01553, EC 5.3.3.5
   cholestenol → lathosterol  (cytosol)
   Genes: EBP
   Evidence: PMID 11111101, 12133002, 4475632, 5810070
   KEGG R03353; MetaNetX MNXR108113, MNXR96687

Subsystem: Cholesterol biosynthesis 3 (Kandustch-Russell pathway)